Transport in Acinetobacter junii
Subsystem of KBase model GCF_001941805.1, a genome-scale metabolic model of Acinetobacter junii. It holds 60 reactions and 49 genes.
The model file names no subsystems; reactions are grouped by the subsystem or pathway that their identifiers have in BiGG, VMH, KEGG or MetaCyc, so a group may be only a fragment of its pathway.

1. L-methionine R-oxide transport via ABC system
   H2O [cytosol] + ATP [cytosol] + L-methionine R-oxide [extracellular space] => ADP [cytosol] + Phosphate [cytosol] + H+ [cytosol] + L-methionine R-oxide [cytosol]
   Genes: BVL33_RS11440 and BVL33_RS12330

2. Lead (Pb+2) ABC transporter
   H2O [cytosol] + ATP [cytosol] + Pb [cytosol] => ADP [cytosol] + Phosphate [cytosol] + H+ [cytosol] + Pb [extracellular space]
   Genes: BVL33_RS06025 and BVL33_RS06435

3. glycine transport in/out via proton symport, EC 2.A.3.1.-
   Glycine [extracellular space] + H+ [extracellular space] <=> Glycine [cytosol] + H+ [cytosol]
   Genes: BVL33_RS06680

4. oligopeptide-transporting ATPase, EC 3.6.3.23, 3.A.1.5.-
   H2O [cytosol] + ATP [cytosol] + L-alanylglycine [extracellular space] => ADP [cytosol] + Phosphate [cytosol] + H+ [cytosol] + L-alanylglycine [cytosol]
   Genes: BVL33_RS12580 or (BVL33_RS05680 and BVL33_RS12585) or (BVL33_RS05665 and BVL33_RS05660)

5. Dipeptide transport via ABC system (ala-thr), EC 3.A.1.5.-
   H2O [cytosol] + ATP [cytosol] + ala-L-Thr-L [extracellular space] => ADP [cytosol] + Phosphate [cytosol] + H+ [cytosol] + ala-L-Thr-L [cytosol]
   Genes: BVL33_RS12580 or (BVL33_RS05680 and BVL33_RS12585) or (BVL33_RS05665 and BVL33_RS05660)

6. phosphate ABC transporter permease protein
   PPi [cytosol] + H+ [cytosol] => PPi [extracellular space] + H+ [extracellular space]
   Genes: BVL33_RS06660

7. Dipeptide transport via ABC system (ala-glu), EC 3.A.1.5.-
   H2O [cytosol] + ATP [cytosol] + ala-L-glu-L [extracellular space] => ADP [cytosol] + Phosphate [cytosol] + H+ [cytosol] + ala-L-glu-L [cytosol]
   Genes: BVL33_RS12580 or (BVL33_RS05680 and BVL33_RS12585) or (BVL33_RS05665 and BVL33_RS05660)

8. Branched chain amino acid:H+ symporter (Leucine)
   H+ [extracellular space] + L-Leucine [extracellular space] <=> H+ [cytosol] + L-Leucine [cytosol]
   Genes: BVL33_RS10380

9. oligopeptide-transporting ATPase, EC 3.6.3.23, 3.A.1.5.-
   H2O [cytosol] + ATP [cytosol] + Cys-Gly [extracellular space] => ADP [cytosol] + Phosphate [cytosol] + H+ [cytosol] + Cys-Gly [cytosol]
   Genes: BVL33_RS12580 or (BVL33_RS05680 and BVL33_RS12585) or (BVL33_RS05665 and BVL33_RS05660)

10. Ammonia transport via diffusion
   NH3 [extracellular space] <=> NH3 [cytosol]
   Genes: BVL33_RS04605 and BVL33_RS00050 and BVL33_RS13845

11. hexanesulfonate transport via ABC system
   H2O [cytosol] + ATP [cytosol] + hexanesulfonate [extracellular space] => ADP [cytosol] + Phosphate [cytosol] + H+ [cytosol] + hexanesulfonate [cytosol]
   Genes: BVL33_RS01130 and BVL33_RS01125 and BVL33_RS01115 and BVL33_RS01110

12. oligopeptide-transporting ATPase, EC 3.6.3.23, 3.A.1.5.-
   H2O [cytosol] + ATP [cytosol] + Gly-Met [extracellular space] => ADP [cytosol] + Phosphate [cytosol] + H+ [cytosol] + Gly-Met [cytosol]
   Genes: BVL33_RS12580 or (BVL33_RS05680 and BVL33_RS12585) or (BVL33_RS05665 and BVL33_RS05660)

13. Proline-specific permease
   H+ [extracellular space] + GABA [extracellular space] <=> H+ [cytosol] + GABA [cytosol]
   Genes: BVL33_RS02400

14. cytochrome oxidase bo3 (ubiquinol-8: 2.5 protons)
   0.5 O2 [cytosol] + 2.5 H+ [cytosol] + Ubiquinol-8 [cytosol] => H2O [cytosol] + 2.5 H+ [extracellular space] + Ubiquinone-8 [cytosol]
   Genes: BVL33_RS12100 or BVL33_RS12110 or BVL33_RS12115 or BVL33_RS12105 or (BVL33_RS10280 and BVL33_RS10285 and BVL33_RS10290 and BVL33_RS13095) or BVL33_RS13600

15. Hexadecanoate transport via proton symport
   H+ [extracellular space] + Palmitate [extracellular space] <=> H+ [cytosol] + Palmitate [cytosol]
   Genes: BVL33_RS04965

16. oligopeptide-transporting ATPase, EC 3.6.3.23, 3.A.1.5.-
   H2O [cytosol] + ATP [cytosol] + ala-L-asp-L [extracellular space] => ADP [cytosol] + Phosphate [cytosol] + H+ [cytosol] + ala-L-asp-L [cytosol]
   Genes: BVL33_RS12580 or (BVL33_RS05680 and BVL33_RS12585) or (BVL33_RS05665 and BVL33_RS05660)

17. Branched chain amino acid:H+ symporter (Isoleucine)
   H+ [extracellular space] + L-Isoleucine [extracellular space] <=> H+ [cytosol] + L-Isoleucine [cytosol]
   Genes: BVL33_RS10380

18. Gly-Phe ABC transporters, EC 3.A.1.5.-
   H2O [cytosol] + ATP [cytosol] + Gly-Phe [extracellular space] => ADP [cytosol] + Phosphate [cytosol] + H+ [cytosol] + Gly-Phe [cytosol]
   Genes: BVL33_RS12580 or (BVL33_RS05680 and BVL33_RS12585) or (BVL33_RS05665 and BVL33_RS05660)

19. D-serine transport via proton symport, EC 2.A.3.1.-
   H+ [extracellular space] + D-Serine [extracellular space] <=> H+ [cytosol] + D-Serine [cytosol]
   Genes: BVL33_RS06680

20. SERt2, EC 2.A.42.-.-
   L-Serine [extracellular space] + H+ [extracellular space] <=> L-Serine [cytosol] + H+ [cytosol]
   Genes: BVL33_RS06680

21. Gly-Cys ABC transporters, EC 3.A.1.5.-
   H2O [cytosol] + ATP [cytosol] + Gly-Cys [extracellular space] => ADP [cytosol] + Phosphate [cytosol] + H+ [cytosol] + Gly-Cys [cytosol]
   Genes: BVL33_RS12580 or (BVL33_RS05680 and BVL33_RS12585) or (BVL33_RS05665 and BVL33_RS05660)

22. Xanthine ion-coupled transport, EC 2.A.40.-.-
   H+ [extracellular space] + XAN [extracellular space] <=> H+ [cytosol] + XAN [cytosol]
   Genes: BVL33_RS08225 and BVL33_RS14315

23. oligopeptide-transporting ATPase, EC 3.6.3.23, 3.A.1.5.-
   H2O [cytosol] + ATP [cytosol] + Gly-Gln [extracellular space] => ADP [cytosol] + Phosphate [cytosol] + H+ [cytosol] + Gly-Gln [cytosol]
   Genes: BVL33_RS12580 or (BVL33_RS05680 and BVL33_RS12585) or (BVL33_RS05665 and BVL33_RS05660)

24. D-alanine transport via proton symport, EC 2.A.3.1.-
   H+ [extracellular space] + D-Alanine [extracellular space] <=> H+ [cytosol] + D-Alanine [cytosol]
   Genes: BVL33_RS06680 or BVL33_RS06680

25. Inorganic phosphate transporter, EC 2.A.20.-.-
   Phosphate [cytosol] + H+ [cytosol] => Phosphate [extracellular space] + H+ [extracellular space]
   Genes: BVL33_RS06660

26. Alanine-Sodium symporter
   L-Alanine [extracellular space] + Na+ [extracellular space] <=> L-Alanine [cytosol] + Na+ [cytosol]
   Genes: BVL33_RS14105

27. ZN2t4
   Zn2+ [cytosol] + H+ [extracellular space] + K+ [extracellular space] <=> Zn2+ [extracellular space] + H+ [cytosol] + K+ [cytosol]
   Genes: BVL33_RS04400 and BVL33_RS12650 and BVL33_RS06585 and BVL33_RS02710

28. L-tryptophan transport in via proton symport, EC 2.A.3.1.-
   L-Tryptophan [extracellular space] + H+ [extracellular space] <=> L-Tryptophan [cytosol] + H+ [cytosol]
   Genes: BVL33_RS09085 and BVL33_RS13920

29. Gly-Try ABC transporters, EC 3.A.1.5.-
   H2O [cytosol] + ATP [cytosol] + Gly-Tyr [extracellular space] => ADP [cytosol] + Phosphate [cytosol] + H+ [cytosol] + Gly-Tyr [cytosol]
   Genes: BVL33_RS12580 or (BVL33_RS05680 and BVL33_RS12585) or (BVL33_RS05665 and BVL33_RS05660)

30. Tetradecanoate transport via proton symport
   H+ [extracellular space] + Myristic acid [extracellular space] <=> H+ [cytosol] + Myristic acid [cytosol]
   Genes: BVL33_RS04965

31. cobalt transport in/out via permease (no H+)
   Co2+ [cytosol] <=> Co2+ [extracellular space]
   Genes: BVL33_RS03290 and BVL33_RS15610

32. L-methionine S-oxide transport via ABC system
   H2O [cytosol] + ATP [cytosol] + L-Methionine S-oxide [extracellular space] => ADP [cytosol] + Phosphate [cytosol] + H+ [cytosol] + L-Methionine S-oxide [cytosol]
   Genes: BVL33_RS11440 and BVL33_RS12330

33. oligopeptide-transporting ATPase, EC 3.6.3.23, 3.A.1.5.-
   H2O [cytosol] + ATP [cytosol] + Ala-Leu [extracellular space] => ADP [cytosol] + Phosphate [cytosol] + H+ [cytosol] + Ala-Leu [cytosol]
   Genes: BVL33_RS12580 or (BVL33_RS05680 and BVL33_RS12585) or (BVL33_RS05665 and BVL33_RS05660)

34. cadminum transport out via antiport
   H+ [extracellular space] + K+ [extracellular space] + Cd2+ [cytosol] <=> H+ [cytosol] + K+ [cytosol] + Cd2+ [extracellular space]
   Genes: BVL33_RS04400 and BVL33_RS12650 and BVL33_RS06585 and BVL33_RS02710

35. cysteate transport via ABC system
   H2O [cytosol] + ATP [cytosol] + L-Cysteate [extracellular space] => ADP [cytosol] + Phosphate [cytosol] + H+ [cytosol] + L-Cysteate [cytosol]
   Genes: BVL33_RS01130 and BVL33_RS01125 and BVL33_RS01115 and BVL33_RS01110

36. oligopeptide-transporting ATPase, EC 3.6.3.23
   H2O [cytosol] + ATP [cytosol] + gly-asp-L [extracellular space] => ADP [cytosol] + Phosphate [cytosol] + H+ [cytosol] + gly-asp-L [cytosol]
   Genes: BVL33_RS12580 or (BVL33_RS05680 and BVL33_RS12585) or (BVL33_RS05665 and BVL33_RS05660)

37. nitrate transport in via proton symport
   H+ [extracellular space] + Nitrate [extracellular space] <=> H+ [cytosol] + Nitrate [cytosol]
   Genes: BVL33_RS09130 and BVL33_RS12405

38. MOPS transport via ABC system
   H2O [cytosol] + ATP [cytosol] + MOPS [extracellular space] => ADP [cytosol] + Phosphate [cytosol] + H+ [cytosol] + MOPS [cytosol]
   Genes: BVL33_RS01130 and BVL33_RS01125 and BVL33_RS01115 and BVL33_RS01110

39. Hypoxanthine ion-coupled transport
   H+ [extracellular space] + HYXN [extracellular space] <=> H+ [cytosol] + HYXN [cytosol]
   Genes: BVL33_RS12245

40. Dipeptide transport via ABC system (gly-pro-L), EC 3.A.1.5.-
   H2O [cytosol] + ATP [cytosol] + gly-pro-L [extracellular space] => ADP [cytosol] + Phosphate [cytosol] + H+ [cytosol] + gly-pro-L [cytosol]
   Genes: BVL33_RS12580 or (BVL33_RS05680 and BVL33_RS12585) or (BVL33_RS05665 and BVL33_RS05660)

41. sulfate transport in via proton symport, EC 2.A.53.-.-
   Sulfate [extracellular space] + H+ [extracellular space] <=> Sulfate [cytosol] + H+ [cytosol]
   Genes: BVL33_RS02535 and BVL33_RS08970

42. Gly-Leu ABC transporters, EC 3.A.1.5.-
   H2O [cytosol] + ATP [cytosol] + Gly-Leu [extracellular space] => ADP [cytosol] + Phosphate [cytosol] + H+ [cytosol] + Gly-Leu [cytosol]
   Genes: BVL33_RS12580 or (BVL33_RS05680 and BVL33_RS12585) or (BVL33_RS05665 and BVL33_RS05660)

43. TYRt6, EC 2.A.3.1.-
   H+ [extracellular space] + L-Tyrosine [extracellular space] <=> H+ [cytosol] + L-Tyrosine [cytosol]
   Genes: BVL33_RS09085 and BVL33_RS13920

44. O2 transport via diffusion
   O2 [extracellular space] <=> O2 [cytosol]

45. choline transport via proton symport
   H+ [extracellular space] + Choline [extracellular space] <=> H+ [cytosol] + Choline [cytosol]
   Genes: BVL33_RS00275 and BVL33_RS05150

46. Dipeptide transport via ABC system (gly-glu)
   H2O [cytosol] + ATP [cytosol] + gly-glu-L [extracellular space] => ADP [cytosol] + Phosphate [cytosol] + H+ [cytosol] + gly-glu-L [cytosol]
   Genes: BVL33_RS12580 or (BVL33_RS05680 and BVL33_RS12585) or (BVL33_RS05665 and BVL33_RS05660)

47. L-valine transport in via proton symport
   H+ [extracellular space] + L-Valine [extracellular space] <=> H+ [cytosol] + L-Valine [cytosol]
   Genes: BVL33_RS10380

48. oligopeptide-transporting ATPase, EC 3.6.3.23, 3.A.1.5.-
   H2O [cytosol] + ATP [cytosol] + Ala-Gln [extracellular space] => ADP [cytosol] + Phosphate [cytosol] + H+ [cytosol] + Ala-Gln [cytosol]
   Genes: BVL33_RS12580 or (BVL33_RS05680 and BVL33_RS12585) or (BVL33_RS05665 and BVL33_RS05660)

49. Uracil permease, EC 2.A.40.-.-
   H+ [extracellular space] + Uracil [extracellular space] <=> H+ [cytosol] + Uracil [cytosol]
   Genes: BVL33_RS01590

50. Dipeptide transport via ABC system (met-ala), EC 3.A.1.5.-
   H2O [cytosol] + ATP [cytosol] + met-L-ala-L [extracellular space] => ADP [cytosol] + Phosphate [cytosol] + H+ [cytosol] + met-L-ala-L [cytosol]
   Genes: BVL33_RS12580 or (BVL33_RS05680 and BVL33_RS12585) or (BVL33_RS05665 and BVL33_RS05660)

51. Dipeptide transport via ABC system (gly-asn), EC 3.A.1.5.-
   H2O [cytosol] + ATP [cytosol] + gly-asn-L [extracellular space] => ADP [cytosol] + Phosphate [cytosol] + H+ [cytosol] + gly-asn-L [cytosol]
   Genes: BVL33_RS12580 or (BVL33_RS05680 and BVL33_RS12585) or (BVL33_RS05665 and BVL33_RS05660)

52. Octadecanoate transport via proton symport
   H+ [extracellular space] + ocdca [extracellular space] <=> H+ [cytosol] + ocdca [cytosol]
   Genes: BVL33_RS04965

53. oligopeptide-transporting ATPase, EC 3.6.3.23, 3.A.1.5.-
   H2O [cytosol] + ATP [cytosol] + Ala-His [extracellular space] => ADP [cytosol] + Phosphate [cytosol] + H+ [cytosol] + Ala-His [cytosol]
   Genes: BVL33_RS12580 or (BVL33_RS05680 and BVL33_RS12585) or (BVL33_RS05665 and BVL33_RS05660)

54. PHEt6, EC 2.A.3.1.-
   L-Phenylalanine [extracellular space] + H+ [extracellular space] <=> L-Phenylalanine [cytosol] + H+ [cytosol]
   Genes: BVL33_RS09085 and BVL33_RS13920

55. CO2 transporter via diffusion
   CO2 [extracellular space] <=> CO2 [cytosol]

56. chlorideion transport out via diffusion
   Cl- [extracellular space] => Cl- [cytosol]

57. Copper transport via ABC system
   H2O [cytosol] + ATP [cytosol] + Cu2+ [extracellular space] => ADP [cytosol] + Phosphate [cytosol] + Cu2+ [cytosol] + H+ [cytosol]
   Genes: BVL33_RS06025 and BVL33_RS06435

58. Copper-transporting ATPase, EC 3.6.3.-, 3.6.3.4, 3.A.3.-.-
   H2O [cytosol] + ATP [cytosol] + Cu2+ [cytosol] => ADP [cytosol] + Phosphate [cytosol] + Cu2+ [extracellular space] + H+ [cytosol]
   Genes: BVL33_RS06025 and BVL33_RS06435

59. Mg2+-importing ATPase, EC 3.6.3.2, 7.2.2.m
   H2O [cytosol] + ATP [cytosol] + Mg [extracellular space] => ADP [cytosol] + Phosphate [cytosol] + H+ [cytosol] + Mg [cytosol]

60. magnesium transport in/out via permease (no H+), EC 1.A.35.-.-
   Mg [cytosol] <=> Mg [extracellular space]
   Genes: BVL33_RS03290 and BVL33_RS15610

Genes: BVL33_RS11440, BVL33_RS12330, BVL33_RS06025, BVL33_RS06435, BVL33_RS06680, BVL33_RS12580, BVL33_RS05680, BVL33_RS12585, BVL33_RS05665, BVL33_RS05660, BVL33_RS06660, BVL33_RS10380, BVL33_RS04605, BVL33_RS00050, BVL33_RS13845, BVL33_RS01130, BVL33_RS01125, BVL33_RS01115, BVL33_RS01110, BVL33_RS02400, BVL33_RS12100, BVL33_RS12110, BVL33_RS12115, BVL33_RS12105, BVL33_RS10280, BVL33_RS10285, BVL33_RS10290, BVL33_RS13095, BVL33_RS13600, BVL33_RS04965, BVL33_RS08225, BVL33_RS14315, BVL33_RS14105, BVL33_RS04400, BVL33_RS12650, BVL33_RS06585, BVL33_RS02710, BVL33_RS09085, BVL33_RS13920, BVL33_RS03290, BVL33_RS15610, BVL33_RS09130, BVL33_RS12405, BVL33_RS12245, BVL33_RS02535, BVL33_RS08970, BVL33_RS00275, BVL33_RS05150, BVL33_RS01590